AGORA2 Acinetobacter baumannii AB 1766 8: Urea cycle
Organism: Acinetobacter baumannii AB 1766 8
7 reactions and 9 genes.

reaction | equation | compartment | EC | gene rule | PMID
N-acetylglutamate synthase | Acetyl-CoA + L-glutamate → N-acetyl-L-glutamate(2-) + CoA + H+ | cytosol | 2.3.1.1 | 1221251.3.1317_19_1.peg or 1221251.3.1317_19_1.peg or 1221251.3.3158_1.peg or 1221251.3.572_1.peg | -
Acetylornithine deacetylase, reversible | N(2)-acetyl-L-ornithine + H2O ⇌ Acetate + Ornithine | cytosol | 3.5.1.14, 3.5.1.16 | 1221251.3.1143_10.peg or 1221251.3.2221_14.peg or 1221251.3.3611_8.peg or 1221251.3.854_10.peg | -
ornithine carbamoyltransferase | Carbamoyl phosphate + Ornithine ⇌ L-citrulline + H+ + phosphate | cytosol | 2.1.3.3 | 1221251.3.1017_21.peg | -
Ornithine Decarboxylase | H+ + Ornithine → CO2 + Putrescine | cytosol | 4.1.1.17 | - | -
Spermidine Synthase | S-Adenosylmethioninamine + Putrescine → 5-Methylthioadenosine + H+ + Spermidine | cytosol | 2.5.1.16 | - | -
N-acetyl-g-glutamyl-phosphate reductase | 2-acetamido-5-oxopentanoate + NADP+ + phosphate ⇌ N-acetyl-L-gamma-glutamyl phosphate(3-) + H+ + NADPH | cytosol | 1.2.1.38 | 1221251.3.427.peg | -
L-Glutamate 5-Semialdehyde Dehydratase (Spontaneous) | L-Glutamate 5-semialdehyde → 1-Pyrroline-5-carboxylate + H2O + H+ | cytosol | - | - | -